Ochrobactrum_A_rhizosphaerae_MAG_01__testmultiplegenomes.RAST.fbamodel (TheMEMOLab/SalmonMicrobialGenomeAtlas_SMGA), a genome-scale metabolic model of an organism or community that the file does not name: subsystems with one or two reactions
The model file names no subsystems; reactions are grouped by the subsystem or pathway that their identifiers have in BiGG, VMH, KEGG or MetaCyc, so a group may be only a fragment of its pathway.

Benzoate degradation
- NADPH + H+ + Acetoacetyl-CoA -> NADP + (S)-3-Hydroxybutyryl-CoA in the cytosol_0. (S)-3-Hydroxybutanoyl-CoA:NADP+ oxidoreductase (EC 1.1.1.157), encoded by Ochrobactrum_A_rhizosphaerae_MAG_01__testmultiplegenomes.RAST.CDS.2305.
- Formate + H+ + Oxopent-4-enoate <-> H2O + 2-Hydroxymuconic semialdehyde in the cytosol_0. 2 hydroxymuconate semialdehyde formylhydrolase (EC 3.7.1.9), encoded by Ochrobactrum_A_rhizosphaerae_MAG_01__testmultiplegenomes.RAST.CDS.3527.

glycerol-3-phosphate to cytochrome bo oxidase electron transfer
- Glycerol-3-phosphate + Ubiquinone-8 -> Glycerone-phosphate + Ubiquinol-8 in the cytosol_0. sn glycerol 3 phosphate ubiquinone 8 oxidoreductase (EC 1.1.5.3, 1.1.99.5), encoded by Ochrobactrum_A_rhizosphaerae_MAG_01__testmultiplegenomes.RAST.CDS.2712.
- Glycerol-3-phosphate + 2-Demethylmenaquinone 8 -> Glycerone-phosphate + 2-Demethylmenaquinol 8 in the cytosol_0. anaerobic glycerol 3 phosphate dehydrogenase (EC 1.1.5.3, 1.1.99.5), encoded by Ochrobactrum_A_rhizosphaerae_MAG_01__testmultiplegenomes.RAST.CDS.2712.

(aminomethyl)phosphonate degradation
- H2O + PPi -> 2 Phosphate + H+ in the cytosol_0. diphosphate phosphohydrolase (EC 3.6.1.1), encoded by Ochrobactrum_A_rhizosphaerae_MAG_01__testmultiplegenomes.RAST.CDS.1416 or Ochrobactrum_A_rhizosphaerae_MAG_01__testmultiplegenomes.RAST.CDS.2589.

glycerol degradation I
- Glycerol [cytosol_0] <-> Glycerol [extracellular_0]. glycerol transport in/out via diffusion reversible, encoded by Ochrobactrum_A_rhizosphaerae_MAG_01__testmultiplegenomes.RAST.CDS.2401 or Ochrobactrum_A_rhizosphaerae_MAG_01__testmultiplegenomes.RAST.CDS.321.

1,3-propanediol biosynthesis (engineered)
- D-Glucose [extracellular_0] + H+ [extracellular_0] -> D-Glucose [cytosol_0] + H+ [cytosol_0]. D-glucose transport in via proton symport, encoded by Ochrobactrum_A_rhizosphaerae_MAG_01__testmultiplegenomes.RAST.CDS.1674.

superoxide radicals degradation
- O2 + H2O2 -> 2 H+ + 2 O2- in the cytosol_0. Superoxide:superoxide oxidoreductase (EC 1.15.1.1), encoded by Ochrobactrum_A_rhizosphaerae_MAG_01__testmultiplegenomes.RAST.CDS.645 or Ochrobactrum_A_rhizosphaerae_MAG_01__testmultiplegenomes.RAST.CDS.1183.

Taurine and hypotaurine metabolism
- Phosphate + Acetyl-CoA <-> CoA + Acetylphosphate in the cytosol_0. acetyl CoA phosphate acetyltransferase (EC 2.3.1.8), encoded by Ochrobactrum_A_rhizosphaerae_MAG_01__testmultiplegenomes.RAST.CDS.3803.
- Phosphate + Sulfoacetaldehyde <-> Sulfite + Acetylphosphate in the cytosol_0. acetyl phosphate sulfite S acetyltransferase acyl phosphate hydrolysing 2 oxoethyl forming (EC 2.3.3.15), encoded by Ochrobactrum_A_rhizosphaerae_MAG_01__testmultiplegenomes.RAST.CDS.3804.

ATP biosynthesis
- ADP [cytosol_0] + Phosphate [cytosol_0] + 4 H+ [extracellular_0] <-> H2O [cytosol_0] + ATP [cytosol_0] + 3 H+ [cytosol_0]. F1 ATPase (EC 3.6.3.14, 7.1.2.2), encoded by (Ochrobactrum_A_rhizosphaerae_MAG_01__testmultiplegenomes.RAST.CDS.1261 or Ochrobactrum_A_rhizosphaerae_MAG_01__testmultiplegenomes.RAST.CDS.1260) or Ochrobactrum_A_rhizosphaerae_MAG_01__testmultiplegenomes.RAST.CDS.1262 or (Ochrobactrum_A_rhizosphaerae_MAG_01__testmultiplegenomes.RAST.CDS.2425 and Ochrobactrum_A_rhizosphaerae_MAG_01__testmultiplegenomes.RAST.CDS.2422 and (Ochrobactrum_A_rhizosphaerae_MAG_01__testmultiplegenomes.RAST.CDS.2423 or Ochrobactrum_A_rhizosphaerae_MAG_01__testmultiplegenomes.RAST.CDS.148) and Ochrobactrum_A_rhizosphaerae_MAG_01__testmultiplegenomes.RAST.CDS.1264 and (Ochrobactrum_A_rhizosphaerae_MAG_01__testmultiplegenomes.RAST.CDS.532 or Ochrobactrum_A_rhizosphaerae_MAG_01__testmultiplegenomes.RAST.CDS.2424) and Ochrobactrum_A_rhizosphaerae_MAG_01__testmultiplegenomes.RAST.CDS.2421) or (Ochrobactrum_A_rhizosphaerae_MAG_01__testmultiplegenomes.RAST.CDS.2681 or Ochrobactrum_A_rhizosphaerae_MAG_01__testmultiplegenomes.RAST.CDS.1263).

aerobic respiration I (cytochrome c)
- NADH + H+ + Ubiquinone-8 -> NAD + Ubiquinol-8 in the cytosol_0. dihydronicotinamide adenine dinucleotide coenzyme Q reductase (EC 1.6.5.2, 1.6.5.3, 1.6.5.9), encoded by (Ochrobactrum_A_rhizosphaerae_MAG_01__testmultiplegenomes.RAST.CDS.460 or Ochrobactrum_A_rhizosphaerae_MAG_01__testmultiplegenomes.RAST.CDS.4073) or (Ochrobactrum_A_rhizosphaerae_MAG_01__testmultiplegenomes.RAST.CDS.731 or Ochrobactrum_A_rhizosphaerae_MAG_01__testmultiplegenomes.RAST.CDS.1375) or Ochrobactrum_A_rhizosphaerae_MAG_01__testmultiplegenomes.RAST.CDS.2386.
- Succinate + Ubiquinone-8 -> Fumarate + Ubiquinol-8 in the cytosol_0. fumarate reductase complex ie FRD involved in anaerobic respiration repressed in aerobic respiration (EC 1.3.5.1, 1.3.99.1), encoded by (Ochrobactrum_A_rhizosphaerae_MAG_01__testmultiplegenomes.RAST.CDS.1455 and Ochrobactrum_A_rhizosphaerae_MAG_01__testmultiplegenomes.RAST.CDS.1456) or Ochrobactrum_A_rhizosphaerae_MAG_01__testmultiplegenomes.RAST.CDS.1453 or Ochrobactrum_A_rhizosphaerae_MAG_01__testmultiplegenomes.RAST.CDS.1454.

pyruvate to cytochrome bo oxidase electron transfer
- H2O + Pyruvate + Ubiquinone-8 -> CO2 + Acetate + Ubiquinol-8 in the cytosol_0. pyruvic cytochrome b1 dehydrogenase (EC 1.2.2.2, 1.2.5.1), encoded by Ochrobactrum_A_rhizosphaerae_MAG_01__testmultiplegenomes.RAST.CDS.2875.

Carbon fixation pathways in prokaryotes
- FAD + Succinate + H+ -> Fumarate + FADH2 in the cytosol_0. Succinate:(acceptor) oxidoreductase (EC 1.3.99.1), encoded by Ochrobactrum_A_rhizosphaerae_MAG_01__testmultiplegenomes.RAST.CDS.1455 or Ochrobactrum_A_rhizosphaerae_MAG_01__testmultiplegenomes.RAST.CDS.1456.

Sulfur metabolism
- 3-phosphoadenylylsulfate + trdrd -> Adenosine 3-5-bisphosphate + H+ + Sulfite + trdox in the cytosol_0. adenosine 3 5 bisphosphate sulfite oxidized thioredoxin oxidoreductase 3 phosphoadenosine 5 phosphosulfate forming (EC 1.8.4.8), encoded by Ochrobactrum_A_rhizosphaerae_MAG_01__testmultiplegenomes.RAST.CDS.1694 or Ochrobactrum_A_rhizosphaerae_MAG_01__testmultiplegenomes.RAST.CDS.878.
- 3 NADPH + 3 H+ + Sulfite -> 3 H2O + 3 NADP + H2S in the cytosol_0. hydrogen-sulfide:NADP+ oxidoreductase (EC 1.8.1.2, 1.8.2.2), encoded by Ochrobactrum_A_rhizosphaerae_MAG_01__testmultiplegenomes.RAST.CDS.1693.

pentose phosphate pathway (oxidative branch) I
- NADP + D-glucose-6-phosphate -> NADPH + H+ + 6-phospho-D-glucono-1-5-lactone in the cytosol_0. D glucose 6 phosphate NADP plus 1 oxidoreductase (EC 1.1.1.363, 1.1.1.49), encoded by Ochrobactrum_A_rhizosphaerae_MAG_01__testmultiplegenomes.RAST.CDS.2207.

methanogenesis from H2 and CO2
- H2O + Formyl-methanofurans + 2 Oxidizedferredoxin <-> CO2 + H+ + Methanofurans + 2 Reducedferredoxin in the cytosol_0. rxn46184_c0 (EC 1.2.7.12), encoded by Ochrobactrum_A_rhizosphaerae_MAG_01__testmultiplegenomes.RAST.CDS.2773.

homospermidine biosynthesis
- Putrescine + Spermidine <-> 1,3-Propanediamine + Homospermidine in the cytosol_0. Spermidine putrescine 4 aminobutyltransferase propane 1 3 diamine forming (EC 2.5.1.44, 2.5.1.45), encoded by Ochrobactrum_A_rhizosphaerae_MAG_01__testmultiplegenomes.RAST.CDS.3479.

superpathway of (Kdo)2-lipid A biosynthesis
- D-Arabinose5-phosphate <-> D-Ribulose5-phosphate in the cytosol_0. D arabinose 5 phosphate aldose ketose isomerase (EC 5.3.1.13), encoded by Ochrobactrum_A_rhizosphaerae_MAG_01__testmultiplegenomes.RAST.CDS.966.

Tropane, piperidine and pyridine alkaloid biosynthesis
- 2 Putrescine <-> NH3 + Homospermidine in the cytosol_0. Putrescine:putrescine 4-aminobutyltransferase (ammonia-forming) (EC 2.5.1.44), encoded by Ochrobactrum_A_rhizosphaerae_MAG_01__testmultiplegenomes.RAST.CDS.3479.

sporopollenin precursors biosynthesis
- H2O + Lauroyl-CoA -> CoA + H+ + ddca in the cytosol_0. lauroyl CoA hydrolase (EC 3.1.2.2), encoded by Ochrobactrum_A_rhizosphaerae_MAG_01__testmultiplegenomes.RAST.CDS.1447.

poly(ribitol phosphate) wall teichoic acid biosynthesis I (B. subtilis)
- UDP-N-acetyl-D-mannosamine + Undecaprenyl diphospho N-acetyl-glucosamine <-> UDP + N-Acetyl-beta-D-mannosaminyl-1,4-N-acetyl-D- glucosaminyldiphosphoundecaprenol in the cytosol_0. UDP N acetyl D mannosamine N acetyl beta D glucosaminyldiphosphoundecaprenol beta 1 4 N acetylmannosaminyltransferase (EC 2.4.1.187), encoded by Ochrobactrum_A_rhizosphaerae_MAG_01__testmultiplegenomes.RAST.CDS.3441.

Cyanoamino acid metabolism
- L-Glutamate + L-3-Cyanoalanine <-> H2O + gamma-Glutamyl-beta-cyanoalanine in the cytosol_0. (5-Glutamyl)-peptide:amino-acid 5-glutamyltransferase (EC 2.3.2.2), encoded by Ochrobactrum_A_rhizosphaerae_MAG_01__testmultiplegenomes.RAST.CDS.2964.

L-lysine biosynthesis I
- Pyruvate + L-Aspartate4-semialdehyde -> 2 H2O + H+ + Dihydrodipicolinate in the cytosol_0. L Aspartate 4 semialdehyde hydro lyase adding pyruvate and cyclizing (EC 4.2.1.52), encoded by Ochrobactrum_A_rhizosphaerae_MAG_01__testmultiplegenomes.RAST.CDS.657.

Aminobenzoate degradation
- H2O + Benzamide -> NH3 + Benzoate in the cytosol_0. Acylamide aminohydrolase (EC 3.5.1.4), encoded by Ochrobactrum_A_rhizosphaerae_MAG_01__testmultiplegenomes.RAST.CDS.1065.
- H2O + 4-Nitrophenyl phosphate -> Phosphate + PNP in the cytosol_0. 4-Nitrophenyl phosphate phosphohydrolase (EC 3.1.3.1, 3.1.3.2, 3.1.3.41), encoded by Ochrobactrum_A_rhizosphaerae_MAG_01__testmultiplegenomes.RAST.CDS.1826 or Ochrobactrum_A_rhizosphaerae_MAG_01__testmultiplegenomes.RAST.CDS.196.

Lipoic acid metabolism
- ATP + Lipoate -> PPi + Lipoyl-AMP in the cytosol_0. ATP:lipoate adenylyltransferase (EC 2.7.7.63), encoded by Ochrobactrum_A_rhizosphaerae_MAG_01__testmultiplegenomes.RAST.CDS.3163.
- ATP + (R)-Lipoic acid -> PPi + Lipoyl-AMP in the cytosol_0. ATP:lipoate adenylyltransferase (EC 2.7.7.63), encoded by Ochrobactrum_A_rhizosphaerae_MAG_01__testmultiplegenomes.RAST.CDS.3163.

Biotin metabolism
- ATP + BIOT -> PPi + Biotinyl-5-AMP in the cytosol_0. Biotin:CoA ligase (AMP-forming) (EC 6.2.1.11, 6.3.4.10, 6.3.4.11), encoded by Ochrobactrum_A_rhizosphaerae_MAG_01__testmultiplegenomes.RAST.CDS.2919.
- Biotinyl-5-AMP + Apo-[carboxylase] <-> AMP + H+ + Holo-[carboxylase] in the cytosol_0. Biotinyl-5'-AMP:apo-[carboxylase] ligase (AMP-forming) (EC 6.3.4.10, 6.3.4.11, 6.3.4.15), encoded by Ochrobactrum_A_rhizosphaerae_MAG_01__testmultiplegenomes.RAST.CDS.2919.

choline-O-sulfate degradation
- H2O + Choline sulfate -> Sulfate + H+ + Choline in the cytosol_0. Choline sulfate sulfohydrolase (EC 3.1.6.6), encoded by Ochrobactrum_A_rhizosphaerae_MAG_01__testmultiplegenomes.RAST.CDS.3215.

Chloroalkane and chloroalkene degradation
- H2O + NAD + Formaldehyde <-> NADH + Formate + 2 H+ in the cytosol_0. Formaldehyde:NAD+ oxidoreductase (EC 1.2.1.46), encoded by Ochrobactrum_A_rhizosphaerae_MAG_01__testmultiplegenomes.RAST.CDS.2884.

rubber biosynthesis
- Isopentenyldiphosphate + Farnesyldiphosphate -> PPi + H+ + trans,trans,cis-Geranylgeranyl diphosphate in the cytosol_0. Farnesyl diphosphate Isopentenyl diphosphate farnesyl cistransferase (EC 2.5.1.-), encoded by Ochrobactrum_A_rhizosphaerae_MAG_01__testmultiplegenomes.RAST.CDS.2979 or Ochrobactrum_A_rhizosphaerae_MAG_01__testmultiplegenomes.RAST.CDS.206.

glycerol degradation V
- Phosphoenolpyruvate + Glycerone <-> Pyruvate + Glycerone-phosphate in the cytosol_0. Phosphoenolpyruvate:glycerone phosphotransferase (EC 2.7.1.121), encoded by Ochrobactrum_A_rhizosphaerae_MAG_01__testmultiplegenomes.RAST.CDS.1739.

formaldehyde oxidation II (glutathione-dependent)
- NADP + S-(Hydroxymethyl)glutathione <-> NADPH + H+ + S-Formylglutathione in the cytosol_0. S-(hydroxymethyl)glutathione:NADP+ oxidoreductase (EC 1.1.1.284), encoded by Ochrobactrum_A_rhizosphaerae_MAG_01__testmultiplegenomes.RAST.CDS.3699.

heterolactic fermentation
- NAD + 6-Phospho-D-gluconate -> NADH + CO2 + D-Ribulose5-phosphate in the cytosol_0. rxn11040 (EC 1.1.1.343, 1.1.1.44), encoded by Ochrobactrum_A_rhizosphaerae_MAG_01__testmultiplegenomes.RAST.CDS.3434.

Geraniol degradation
- 3-Hydroxy-3-(4-methylpent-3-en-1-yl)glutaryl-CoA <-> Acetate + 7-Methyl-3-oxo-6-octenoyl-CoA in the cytosol_0. 3 hydroxy 3 4 methylpent 3 en 1 ylglutaryl CoA acetate lyase 7 methyl 3 oxooct 6 enoyl CoA forming (EC 4.1.3.26, 4.1.3.4), encoded by Ochrobactrum_A_rhizosphaerae_MAG_01__testmultiplegenomes.RAST.CDS.2896.

Tyrosine metabolism
- H+ + Fumarate + Acetoacetate <-> H2O + Fumarylacetoacetate in the cytosol_0. 4 fumarylacetoacetate fumarylhydrolase (EC 3.7.1.2), encoded by Ochrobactrum_A_rhizosphaerae_MAG_01__testmultiplegenomes.RAST.CDS.386 or Ochrobactrum_A_rhizosphaerae_MAG_01__testmultiplegenomes.RAST.CDS.1867 or Ochrobactrum_A_rhizosphaerae_MAG_01__testmultiplegenomes.RAST.CDS.387.

adenosylcobalamin biosynthesis II (aerobic)
- S-Adenosyl-L-methionine + UroporphyrinogenIII <-> S-Adenosyl-homocysteine + H+ + Precorrin 1 in the cytosol_0. S-adenosyl-L-methionine:uroporphyrinogen-III C-methyltransferase (EC 2.1.1.107), encoded by Ochrobactrum_A_rhizosphaerae_MAG_01__testmultiplegenomes.RAST.CDS.2237 or Ochrobactrum_A_rhizosphaerae_MAG_01__testmultiplegenomes.RAST.CDS.1691.
- S-Adenosyl-L-methionine + Precorrin 1 <-> S-Adenosyl-homocysteine + Precorrin 2 in the cytosol_0. S-adenosyl-L-methionine:precorrin-1 C-methyltransferase (EC 2.1.1.107), encoded by Ochrobactrum_A_rhizosphaerae_MAG_01__testmultiplegenomes.RAST.CDS.2237 or Ochrobactrum_A_rhizosphaerae_MAG_01__testmultiplegenomes.RAST.CDS.1691.

Ascorbate and aldarate metabolism
- 5-Dehydro-4-deoxy-D-glucarate <-> Pyruvate + Tartronate semialdehyde in the cytosol_0. 5-Dehydro-4-deoxy-D-glucarate tartronate-semialdehyde-lyase (EC 4.1.2.20), encoded by Ochrobactrum_A_rhizosphaerae_MAG_01__testmultiplegenomes.RAST.CDS.766.
- Pyruvate + Tartronate semialdehyde <-> 2-Dehydro-3-deoxy-D-glucarate in the cytosol_0. rxn02346 (EC 4.1.2.20), encoded by Ochrobactrum_A_rhizosphaerae_MAG_01__testmultiplegenomes.RAST.CDS.766.

acetoin degradation
- NAD + CoA + ACTN <-> NADH + Acetyl-CoA + H+ + Acetaldehyde in the cytosol_0. acetyl CoA acetoin O acetyltransferase (EC 2.3.1.190), encoded by (Ochrobactrum_A_rhizosphaerae_MAG_01__testmultiplegenomes.RAST.CDS.3272 or Ochrobactrum_A_rhizosphaerae_MAG_01__testmultiplegenomes.RAST.CDS.1734) or (Ochrobactrum_A_rhizosphaerae_MAG_01__testmultiplegenomes.RAST.CDS.3271 or Ochrobactrum_A_rhizosphaerae_MAG_01__testmultiplegenomes.RAST.CDS.1735).

Biosynthesis of unsaturated fatty acids
- H2O + strcoa -> CoA + H+ + ocdca in the cytosol_0. Stearoyl CoA hydrolase (EC 3.1.2.2), encoded by Ochrobactrum_A_rhizosphaerae_MAG_01__testmultiplegenomes.RAST.CDS.1447.

Tryptophan metabolism
- 2-Amino-3-carboxymuconate semialdehyde -> H2O + Quinolinate in the cytosol_0. rxn02989, encoded by unknown gene.
- H2O + Indole-3-acetamide -> NH3 + Indoleacetate in the cytosol_0. Indole-3-acetamide amidohydrolase (EC 3.5.1.4), encoded by Ochrobactrum_A_rhizosphaerae_MAG_01__testmultiplegenomes.RAST.CDS.1065.

Synthesis and degradation of ketone bodies
- NAD + (R)-3-Hydroxybutanoate <-> NADH + H+ + Acetoacetate in the cytosol_0. 3 Hydroxybutanoate NAD plus oxidoreductase (EC 1.1.1.30), encoded by Ochrobactrum_A_rhizosphaerae_MAG_01__testmultiplegenomes.RAST.CDS.2442.
- HMG-CoA <-> Acetyl-CoA + Acetoacetate in the cytosol_0. S 3 hydroxy 3 methylglutaryl CoA acetoacetate lyase acetyl CoA forming (EC 4.1.3.4), encoded by Ochrobactrum_A_rhizosphaerae_MAG_01__testmultiplegenomes.RAST.CDS.2896.

phenylmercury acetate degradation
- NADP + Hg <-> NADPH + H+ + Hg2+ in the cytosol_0. Hg:NADP+ oxidoreductase (EC 1.16.1.1), encoded by Ochrobactrum_A_rhizosphaerae_MAG_01__testmultiplegenomes.RAST.CDS.2492 or Ochrobactrum_A_rhizosphaerae_MAG_01__testmultiplegenomes.RAST.CDS.2487 or Ochrobactrum_A_rhizosphaerae_MAG_01__testmultiplegenomes.RAST.CDS.3719 or Ochrobactrum_A_rhizosphaerae_MAG_01__testmultiplegenomes.RAST.CDS.2904.

long-chain fatty acid activation
- ATP + CoA + ocdca -> PPi + AMP + H+ + strcoa in the cytosol_0. acyl coenzyme A ligase (EC 6.2.1.3), encoded by Ochrobactrum_A_rhizosphaerae_MAG_01__testmultiplegenomes.RAST.CDS.1157 or Ochrobactrum_A_rhizosphaerae_MAG_01__testmultiplegenomes.RAST.CDS.3286 or Ochrobactrum_A_rhizosphaerae_MAG_01__testmultiplegenomes.RAST.CDS.2146.
- ATP + CoA + Myristic acid -> PPi + AMP + H+ + Myristoyl-CoA in the cytosol_0. acyl coenzyme A ligase (EC 6.2.1.3), encoded by Ochrobactrum_A_rhizosphaerae_MAG_01__testmultiplegenomes.RAST.CDS.1157 or Ochrobactrum_A_rhizosphaerae_MAG_01__testmultiplegenomes.RAST.CDS.3286 or Ochrobactrum_A_rhizosphaerae_MAG_01__testmultiplegenomes.RAST.CDS.2146.

L-valine degradation I
- FADH2 + Methacrylyl-CoA -> FAD + H+ + Isobutyryl-CoA in the cytosol_0. isobutyryl CoA dehydrogenase (EC 1.3.8.-), encoded by Ochrobactrum_A_rhizosphaerae_MAG_01__testmultiplegenomes.RAST.CDS.2218.

Starch and sucrose metabolism
- H2O + TRHL <-> 2 D-Glucose in the cytosol_0. alpha,alpha-Trehalose glucohydrolase (EC 3.2.1.28), encoded by (Ochrobactrum_A_rhizosphaerae_MAG_01__testmultiplegenomes.RAST.CDS.326 or Ochrobactrum_A_rhizosphaerae_MAG_01__testmultiplegenomes.RAST.CDS.270) or (Ochrobactrum_A_rhizosphaerae_MAG_01__testmultiplegenomes.RAST.CDS.326 or Ochrobactrum_A_rhizosphaerae_MAG_01__testmultiplegenomes.RAST.CDS.270 or Ochrobactrum_A_rhizosphaerae_MAG_01__testmultiplegenomes.RAST.CDS.520).

Caprolactam degradation
- H2O + 2-Oxepanone <-> H+ + 6-Hydroxyhexanoate in the cytosol_0. epsilon-Caprolactone lactonohydrolase (EC 3.1.1.-, 3.1.1.17), encoded by Ochrobactrum_A_rhizosphaerae_MAG_01__testmultiplegenomes.RAST.CDS.2085 or Ochrobactrum_A_rhizosphaerae_MAG_01__testmultiplegenomes.RAST.CDS.895 or Ochrobactrum_A_rhizosphaerae_MAG_01__testmultiplegenomes.RAST.CDS.3550.

Styrene degradation
- H2O + Acrylamide -> NH3 + Acrylate in the cytosol_0. AMID5 (EC 3.5.1.4), encoded by Ochrobactrum_A_rhizosphaerae_MAG_01__testmultiplegenomes.RAST.CDS.1065.

superpathway of histidine, purine, and pyrimidine biosynthesis
- S-Dihydroorotate + Ubiquinone-8 -> Orotate + Ubiquinol-8 in the cytosol_0. S dihydroorotate quinone oxidoreductase (EC 1.3.3.1, 1.3.5.2), encoded by Ochrobactrum_A_rhizosphaerae_MAG_01__testmultiplegenomes.RAST.CDS.810.

9-decynoate biosynthesis
- ATP + Decanoate + ACP -> PPi + AMP + H+ + Decanoyl-ACP in the cytosol_0. acyl-[acyl-carrier-protein] synthetase  (n-C10:0) (EC 6.2.1.20), encoded by Ochrobactrum_A_rhizosphaerae_MAG_01__testmultiplegenomes.RAST.CDS.3347.

muropeptide degradation
- L-alanine-D-glutamate <-> L-alanine-L-glutamate in the cytosol_0. L-alanyl-gamma-glutamate epimerase (EC 5.1.1.-, 5.1.1.20), encoded by Ochrobactrum_A_rhizosphaerae_MAG_01__testmultiplegenomes.RAST.CDS.2643.

superpathway of fucose and rhamnose degradation
- alpha-L-Rhamnose <-> beta-L-Rhamnose in the cytosol_0. RXN0-5306 (EC 5.1.3.-, 5.1.3.32), encoded by Ochrobactrum_A_rhizosphaerae_MAG_01__testmultiplegenomes.RAST.CDS.4035.
- 6-deoxy-alpha-L-galactopyranose <-> 6-deoxy-beta-L-galactopyranose in the cytosol_0. RXN0-5298 (EC 5.1.3.-, 5.1.3.29), encoded by Ochrobactrum_A_rhizosphaerae_MAG_01__testmultiplegenomes.RAST.CDS.2792.

thiamine diphosphate biosynthesis I (E. coli)
- 2 H+ + 4-Amino-2-methyl-5-diphosphomethylpyrimidine + (2R,5Z)-4-methyl-5-[2-(phosphonatooxy)ethylidene]-2,5-dihydro-1,3-thiazole-2-carboxylate -> CO2 + PPi + Thiamine phosphate in the cytosol_0. thiamin phosphate synthase (EC 2.5.1.3), encoded by Ochrobactrum_A_rhizosphaerae_MAG_01__testmultiplegenomes.RAST.CDS.2722.

base-degraded thiamine salvage
- H2O + H+ + (4-amino-2-methylpyrimidin-5-yl)methanaminium <-> NH3 + Toxopyrimidine in the cytosol_0. 4-amino-5-aminomethyl-2-methylpyrimidine aminohydrolase (EC 3.5.99.2), encoded by Ochrobactrum_A_rhizosphaerae_MAG_01__testmultiplegenomes.RAST.CDS.2720.

thiazole biosynthesis II (aerobic bacteria)
- 2 H2O + H+ + (2R,5Z)-4-methyl-5-[2-(phosphonatooxy)ethylidene]-2,5-dihydro-1,3-thiazole-2-carboxylate + C-terminal Gly-Gly residue -> 1-deoxy-D-xylulose5-phosphate + Iminoglycine + C-terminal Gly-NH-CH(2)-C(O)SH residue in the cytosol_0. thiazole synthase (EC 2.8.1.10), encoded by Ochrobactrum_A_rhizosphaerae_MAG_01__testmultiplegenomes.RAST.CDS.2723.

bis(guanylyl molybdenum cofactor) biosynthesis
- H+ + Molybdopterin + Mo-molybdopterin <-> H2O + bis(molybdenum cofactor) in the cytosol_0. rxn41683_c0, encoded by Ochrobactrum_A_rhizosphaerae_MAG_01__testmultiplegenomes.RAST.CDS.3155.
- 2 GTP + bis(molybdenum cofactor) <-> 2 PPi + bis(guanylyl molybdopterin) cofactor in the cytosol_0. rxn44539_c0 (EC 2.7.7.77), encoded by Ochrobactrum_A_rhizosphaerae_MAG_01__testmultiplegenomes.RAST.CDS.3155.

L-lysine degradation VII
- H2O2 + 2-Oxo-6-aminocaproate -> H2O + CO2 + 5-Aminopentanoate in the cytosol_0. RXN-8243, encoded by unknown gene.

prenylated FMNH2 biosynthesis
- FMNH2 + DMAP <-> Phosphate + 3,3,4,5-tetramethyl-7-[(2S,3S,4R)-2,3,4-trihydroxy-5-(phosphonatooxy)pentyl]-2,3-dihydro-1H,7H-naphtho[1,8-fg]pteridine-9,11(8H,10H)-dione in the cytosol_0. rxn46694_c0 (EC 2.5.1.129), encoded by Ochrobactrum_A_rhizosphaerae_MAG_01__testmultiplegenomes.RAST.CDS.1054.

guanylyl molybdenum cofactor biosynthesis
- GTP + Mo-molybdopterin <-> PPi + MGD in the cytosol_0. MobA (EC 2.7.7.77), encoded by Ochrobactrum_A_rhizosphaerae_MAG_01__testmultiplegenomes.RAST.CDS.3155.

pyruvate fermentation to acetate and lactate I
- NAD + CoA + Pyruvate -> NADH + CO2 + Acetyl-CoA in the cytosol_0. pyruvate:NAD+ 2-oxidoreductase (CoA-acetylating) (EC 1.2.1.-, 1.2.1.M10, 1.2.4.1), encoded by Ochrobactrum_A_rhizosphaerae_MAG_01__testmultiplegenomes.RAST.CDS.2544 or Ochrobactrum_A_rhizosphaerae_MAG_01__testmultiplegenomes.RAST.CDS.2545 or Ochrobactrum_A_rhizosphaerae_MAG_01__testmultiplegenomes.RAST.CDS.2479 or Ochrobactrum_A_rhizosphaerae_MAG_01__testmultiplegenomes.RAST.CDS.2546.

S-methyl-5'-thioadenosine degradation III
- H2O + H+ + 5-Methylthioadenosine -> NH3 + 5'-Deoxy-5'-methylthioinosine in the cytosol_0. S methyl 5 thioadenosine amidohydrolase (EC 3.5.4.31), encoded by Ochrobactrum_A_rhizosphaerae_MAG_01__testmultiplegenomes.RAST.CDS.3657.

methylerythritol phosphate pathway I
- H2O + 1-Hydroxy-2-methyl-2-butenyl 4-diphosphate + Oxidized-flavodoxins <-> 2 H+ + 2-C-methyl-D-erythritol2-4-cyclodiphosphate + Reduced-flavodoxins in the cytosol_0. rxn43581_c0 (EC 1.17.7.3), encoded by Ochrobactrum_A_rhizosphaerae_MAG_01__testmultiplegenomes.RAST.CDS.2443.

Phosphonate and phosphinate metabolism
- ATP + (methyl)phosphonate -> Adenine + RPnTP in the cytosol_0. ATP:methylphosphonate 5-triphosphoribosyltransferase (EC 2.7.8.37), encoded by Ochrobactrum_A_rhizosphaerae_MAG_01__testmultiplegenomes.RAST.CDS.4002 or Ochrobactrum_A_rhizosphaerae_MAG_01__testmultiplegenomes.RAST.CDS.4003 or Ochrobactrum_A_rhizosphaerae_MAG_01__testmultiplegenomes.RAST.CDS.4006 or Ochrobactrum_A_rhizosphaerae_MAG_01__testmultiplegenomes.RAST.CDS.4001.
- H2O + RPnTP -> PPi + 2 H+ + 1-O-(methylphosphinato)-5-O-phosphonato-alpha-D-ribofuranose in the cytosol_0. RXN0-6733 (EC 3.6.1.63), encoded by Ochrobactrum_A_rhizosphaerae_MAG_01__testmultiplegenomes.RAST.CDS.4008 or Ochrobactrum_A_rhizosphaerae_MAG_01__testmultiplegenomes.RAST.CDS.3387.

lipoate biosynthesis and incorporation III (Bacillus)
- Octanoyl-ACP + Gcv-H <-> H+ + ACP + N(6)-octanoyl-L-lysine residue in the cytosol_0. octanoyl:GcvH transferase (EC 2.3.1.181), encoded by Ochrobactrum_A_rhizosphaerae_MAG_01__testmultiplegenomes.RAST.CDS.3029.

iron reduction and absorption
- 2 Fe2+ + NAD + H+ -> 2 fe3 + NADH in the cytosol_0. Fe2 plus NAD plus oxidoreductase (EC 1.16.1.7), encoded by unknown gene.

Lipid A-core biosynthesis (E. coli K-12)
- ADP-L-glycero-D-manno-heptose + kdo2-lipid a + 3 H+ -> heptosyl-kdo2-lipidA + ADP in the cytosol_0. heptosyltransferase I (LPS core synthesis) (EC 2.4.-.-), encoded by unknown gene.
- heptosyl-kdo2-lipidA + ADP-L-glycero-D-manno-heptose -> ADP + heptosyl-heptosyl-kdo2-lipidA in the cytosol_0. heptosyltransferase II (LPS core synthesis) (EC 2.-.-.-), encoded by unknown gene.